One subsystem of SRR9275402.asm1 (Gibbons-Lab/2021_microbiome_course_data), a genome-scale metabolic model of an organism or community that the file does not name: 60 reactions and 50 genes.
The model file names no subsystems; reactions are grouped by the subsystem or pathway that their identifiers have in BiGG, VMH, KEGG or MetaCyc, so a group may be only a fragment of its pathway.

reaction | equation | compartment | EC | gene rule | PMID
Calcium / sodium antiporter (1:1) | Calcium [cytosol] + Sodium [periplasm] <-> Calcium [periplasm] + Sodium [cytosol] | several | - | k141_166_50 | -
Chloride transport out via proton antiport (2:1) (periplasm) | 2 Chloride [cytosol] + H+ [periplasm] -> 2 Chloride [periplasm] + H+ [cytosol] | several | - | k141_186_134 or k141_98_22 | -
Copper (Cu+2) ABC transporter (periplasm) | ATP [cytosol] + Copper [cytosol] + H2O [cytosol] -> ADP [cytosol] + Copper [periplasm] + H+ [cytosol] + Phosphate [cytosol] | several | 3.6.3.4 | k141_138_71 or k141_402_22 | -
23dhbsz3  Fe III import | 2-3-dihydroxybenzoylserine trimer-Fe-III [extracellular space] + H+ [periplasm] -> 2-3-dihydroxybenzoylserine trimer-Fe-III [periplasm] + H+ [cytosol] | several | - | k141_402_6 | -
23dhbsz3 Fe III transport via ABC system periplasm | ATP [cytosol] + 2-3-dihydroxybenzoylserine trimer-Fe-III [periplasm] + H2O [cytosol] -> ADP [cytosol] + 2-3-dihydroxybenzoylserine trimer-Fe-III [cytosol] + H+ [cytosol] + Phosphate [cytosol] | several | - | k141_247_41 and k141_9_6 and k141_9_7 | -
Fe3dhbzs3 Fe III reduction and offloading | Flavin adenine dinucleotide reduced + 2 2-3-dihydroxybenzoylserine trimer-Fe-III -> 2 2-3-dihydroxybenzoylserine trimer + Flavin adenine dinucleotide oxidized + 2 Fe2+ + 4 H+ | cytosol | - | - | -
23DHBS polymer hydrolase | 2-3-dihydroxybenzoylserine trimer + H2O -> 2-3-dihydroxybenzoylserine dimer + 2,3-dihydroxybenzoylserine + H+ | cytosol | - | - | -
23DHBS polymer hydrolase | 2-3-dihydroxybenzoylserine dimer + H2O -> 2 2,3-dihydroxybenzoylserine + H+ | cytosol | - | - | -
Iron (Fe+2) transport out via proton antiport (periplasm) | Fe2+ [cytosol] + H+ [periplasm] -> Fe2+ [periplasm] + H+ [cytosol] | several | - | k141_23_204 | -
Iron (II) transport via ABC system (periplasm) | ATP [cytosol] + Fe2+ [periplasm] + H2O [cytosol] -> ADP [cytosol] + Fe2+ [cytosol] + H+ [cytosol] + Phosphate [cytosol] | several | - | k141_331_72 | -
Iron (II) transport in via proton symport (periplasm) | Fe2+ [periplasm] + H+ [periplasm] -> Fe2+ [cytosol] + H+ [cytosol] | several | - | k141_390_126 | -
Iron transport from ferric-dicitrate via ABC system (periplasm) | ATP [cytosol] + Fe(III)dicitrate [periplasm] + H2O [cytosol] -> ADP [cytosol] + 2 Citrate [cytosol] + Iron (Fe3+) [cytosol] + H+ [cytosol] + Phosphate [cytosol] | several | - | k141_23_277 or k141_9_7 or (k141_247_41 and k141_9_6 and k141_9_7) | -
Iron (III) transport via ABC system (periplasm to cytoplasm) | ATP [cytosol] + Iron (Fe3+) [periplasm] + H2O [cytosol] -> ADP [cytosol] + Iron (Fe3+) [cytosol] + H+ [cytosol] + Phosphate [cytosol] | several | 3.6.3.30 | k141_289_12 or (k141_289_12 and k141_331_20) | -
Fe-enterobactin transport via ABC system (periplasm) | ATP [cytosol] + Fe-enterobactin [periplasm] + H2O [cytosol] -> ADP [cytosol] + Fe-enterobactin [cytosol] + H+ [cytosol] + Phosphate [cytosol] | several | 3.6.3.34 | (k141_247_41 and k141_9_7) or (k141_247_41 and k141_9_6 and k141_9_7) | -
Fe-enterobactin reduction (Fe(III)-unloading) | Flavin adenine dinucleotide reduced + 2 Fe-enterobactin -> 2 Enterochelin + Flavin adenine dinucleotide oxidized + 2 Fe2+ + 2 H+ | cytosol | - | - | -
Enterochelin transport (secretion periplasm) | Enterochelin [periplasm] + H+ [periplasm] -> Enterochelin [extracellular space] + H+ [cytosol] | several | - | - | -
Hydrogen sulfide oxidation | Hydrogen sulfide + 2 O2 -> 2 H+ + Sulfate | cytosol | - | none (spontaneous) | -
Mercury (Hg+2) ABC transporter (periplasm) | ATP [cytosol] + H2O [cytosol] + Mercury charged 2 [cytosol] -> ADP [cytosol] + H+ [cytosol] + Mercury charged 2 [periplasm] + Phosphate [cytosol] | several | - | k141_402_22 | -
Mercury (Hg+2) transport out via proton antiport (periplasm) | H+ [periplasm] + Mercury charged 2 [cytosol] -> H+ [cytosol] + Mercury charged 2 [periplasm] | several | - | k141_23_204 | -
Magnesium (+2) transport in via diffusion | Magnesium [periplasm] -> Magnesium [cytosol] | several | - | k141_372_168 or k141_390_86 | -
Magnesium (Mg+2) ABC transporter (ubtake, periplasm) | ATP [cytosol] + H2O [cytosol] + Magnesium [periplasm] -> ADP [cytosol] + H+ [cytosol] + Magnesium [cytosol] + Phosphate [cytosol] | several | 3.6.3.2 | k141_166_120 or (k141_102_22 and k141_372_168) | -
Molybdate transport via ABC system (periplasm) | ATP [cytosol] + H2O [cytosol] + Molybdate [periplasm] -> ADP [cytosol] + H+ [cytosol] + Molybdate [cytosol] + Phosphate [cytosol] | several | 3.6.3.29 | k141_289_103 or k141_331_20 or (k141_372_81 and k141_389_15) | -
Sodium proton antiporter (H:NA is 2) (periplasm) | 2 H+ [periplasm] + Sodium [cytosol] -> 2 H+ [cytosol] + Sodium [periplasm] | several | - | k141_289_59 | -
Sodium transport out via proton antiport (cytoplasm to periplasm) | H+ [periplasm] + Sodium [cytosol] -> H+ [cytosol] + Sodium [periplasm] | several | - | k141_308_24 or k141_336_11 or k141_357_88 | -
Ammonia reversible transport (periplasm) | Ammonium [periplasm] <-> Ammonium [cytosol] | several | - | k141_289_166 (can also be spontaneous) | -
O2 transport via diffusion (periplasm) | O2 [periplasm] <-> O2 [cytosol] | several | - | none (spontaneous) | -
Phosphate reversible transport via symport (periplasm) | H+ [periplasm] + Phosphate [periplasm] -> H+ [cytosol] + Phosphate [cytosol] | several | - | k141_390_91 | -
Phosphate export via facillated diffusion (periplasm) | Phosphate [cytosol] -> Phosphate [periplasm] | several | - | k141_225_7 | -
Phosphate transport via ABC system (uptake, periplasm) | ATP [cytosol] + H2O [cytosol] + Phosphate [periplasm] -> ADP [cytosol] + H+ [cytosol] + 2 Phosphate [cytosol] | several | 3.6.3.27 | k141_289_102 and k141_289_103 and k141_289_104 | -
Salmochelin S4 Fe III transport via ABC system periplasm | ATP [cytosol] + H2O [cytosol] + Salmochelin-S4-Fe-III [periplasm] -> ADP [cytosol] + H+ [cytosol] + Phosphate [cytosol] + Salmochelin-S4-Fe-III [cytosol] | several | - | (k141_247_41 and k141_9_7) or (k141_247_41 and k141_9_6 and k141_9_7) | -
Salmochelin S4 Fe III reduction Fe III unloading | Flavin adenine dinucleotide reduced + 2 Salmochelin-S4-Fe-III -> Flavin adenine dinucleotide oxidized + 2 Fe2+ + 4 H+ + 2 Salmochelin-S4 | cytosol | - | - | -
Salmochelin S4 transport secretion periplasm | H+ [periplasm] + Salmochelin-S4 [periplasm] -> H+ [cytosol] + Salmochelin-S4 [extracellular space] | several | - | - | -
Selenite transport via diffusion, cytosol | Selenite [extracellular space] <-> Selenite [cytosol] | several | - | - | -
Selenatenate transport via ABC system (periplasm) | ATP [cytosol] + H2O [cytosol] + Selenate [periplasm] -> ADP [cytosol] + H+ [cytosol] + Phosphate [cytosol] + Selenate [cytosol] | several | - | k141_181_10 or k141_331_20 | -
SELt | Selenate [extracellular space] <-> Selenate [cytosol] | several | - | - | -
Selenate transport via proton symport (periplasm) | 2 H+ [periplasm] + Selenate [periplasm] -> 2 H+ [cytosol] + Selenate [cytosol] | several | - | k141_331_20 | -
Selenite ABC transporter (periplasm) | ATP [cytosol] + H2O [cytosol] + Selenite [periplasm] -> ADP [cytosol] + H+ [cytosol] + Phosphate [cytosol] + Selenite [cytosol] | several | - | k141_331_20 | -
Selenite transport via proton symport (periplasm) | H+ [periplasm] + Selenite [periplasm] -> H+ [cytosol] + Selenite [cytosol] | several | - | k141_331_20 | -
Sulfate transport in via proton symport (periplasm to cytoplasm) | H+ [periplasm] + Sulfate [periplasm] -> H+ [cytosol] + Sulfate [cytosol] | several | - | k141_23_257 | -
Sulfate transport via ABC system (periplasm) | ATP [cytosol] + H2O [cytosol] + Sulfate [periplasm] -> ADP [cytosol] + H+ [cytosol] + Phosphate [cytosol] + Sulfate [cytosol] | several | 3.6.3.25 | k141_102_42 or k141_181_10 or k141_289_103 or k141_331_20 or (k141_372_81 and k141_389_15) | -
Thiosulfate transport via ABC system (periplasm) | ATP [cytosol] + H2O [cytosol] + Thiosulfate [periplasm] -> ADP [cytosol] + H+ [cytosol] + Phosphate [cytosol] + Thiosulfate [cytosol] | several | 3.6.3.25 | k141_181_10 or k141_331_20 or (k141_372_81 and k141_389_15) | -
Cadmium (Cd+2) ABC transporter (periplasm) | ATP [cytosol] + Cadmium [cytosol] + H2O [cytosol] -> ADP [cytosol] + Cadmium [periplasm] + H+ [cytosol] + Phosphate [cytosol] | several | 3.6.3.3, 3.6.3.46 | k141_402_22 | -
Cadmium (+2) transport in via permease (no H+) | Cadmium [periplasm] -> Cadmium [cytosol] | several | - | - | -
Cadmium (Cd+2) transport out via proton antiport (periplasm) | Cadmium [cytosol] + H+ [periplasm] -> Cadmium [periplasm] + H+ [cytosol] | several | - | k141_23_204 | -
Cobalt (Co+2) ABC transporter (periplasm) | ATP [cytosol] + Co2+ [cytosol] + H2O [cytosol] -> ADP [cytosol] + Co2+ [periplasm] + H+ [cytosol] + Phosphate [cytosol] | several | - | k141_402_22 or (k141_23_277 and k141_354_11) | -
Cobalt transport in via permease (no H+) | Co2+ [periplasm] -> Co2+ [cytosol] | several | - | k141_390_86 | -
Cobalt (Co+2) transport out via proton antiport (periplasm) | Co2+ [cytosol] + H+ [periplasm] -> Co2+ [periplasm] + H+ [cytosol] | several | - | k141_23_204 | -
Cobalt II transport via ABC system periplasm I | ATP [cytosol] + Co2+ [periplasm] + H2O [cytosol] -> ADP [cytosol] + Co2+ [cytosol] + H+ [cytosol] + Phosphate [cytosol] | several | - | k141_7_95 or (k141_23_277 and k141_354_11) | -
Potassium ABC transporter (periplasm) | ATP [cytosol] + H2O [cytosol] + Potassium [periplasm] -> ADP [cytosol] + H+ [cytosol] + Potassium [cytosol] + Phosphate [cytosol] | several | 3.6.3.10, 3.6.3.12 | (k141_102_38 and k141_102_39) or (k141_102_37 and k141_102_38 and k141_102_39) or (k141_102_24 and k141_102_37 and k141_102_38 and k141_102_39) | -
Potassium transport out via proton antiport (periplasm) | H+ [periplasm] + Potassium [cytosol] -> H+ [cytosol] + Potassium [periplasm] | several | - | k141_336_11 or k141_372_332 or k141_390_127 | -
Potassium transport in via proton symport (periplasm) | H+ [periplasm] + Potassium [periplasm] -> H+ [cytosol] + Potassium [cytosol] | several | - | k141_146_35 or k141_186_144 or k141_336_60 or (k141_186_145 and k141_336_60) | -
Manganese (Mn+2) transport out via proton antiport (periplasm) | H+ [periplasm] + Manganese [cytosol] -> H+ [cytosol] + Manganese [periplasm] | several | - | k141_23_204 | -
Manganese Mn2 transport via ABC system periplasm | ATP [cytosol] + H2O [cytosol] + Manganese [periplasm] -> ADP [cytosol] + H+ [cytosol] + Manganese [cytosol] + Phosphate [cytosol] | several | 3.6.3.35 | k141_23_220 or k141_9_7 | -
Nickle (Ni+2) ABC transporter (periplasm) | ATP [cytosol] + H2O [cytosol] + Nickel [cytosol] -> ADP [cytosol] + H+ [cytosol] + Nickel [periplasm] + Phosphate [cytosol] | several | 3.6.3.24 | k141_402_22 | -
Nickel (+2) transport in via permease (no H+) | Nickel [periplasm] -> Nickel [cytosol] | several | - | k141_390_86 | -
Nickle (Ni+2) transport out via proton antiport (periplasm) | H+ [periplasm] + Nickel [cytosol] -> H+ [cytosol] + Nickel [periplasm] | several | - | k141_23_204 | -
Nickel transport via ABC system (uptake, periplasm) | ATP [cytosol] + H2O [cytosol] + Nickel [periplasm] -> ADP [cytosol] + H+ [cytosol] + Nickel [cytosol] + Phosphate [cytosol] | several | 3.6.3.24 | k141_54_1 or (k141_176_42 and k141_54_1) or (k141_23_277 and k141_354_11) | -
Zinc (Zn+2) ABC transporter, efflux (periplasm) | ATP [cytosol] + H2O [cytosol] + Zinc [cytosol] -> ADP [cytosol] + H+ [cytosol] + Phosphate [cytosol] + Zinc [periplasm] | several | 3.6.3.5 | k141_402_22 | -
Zinc (Zn+2) transport via ABC system (periplasm) | ATP [cytosol] + H2O [cytosol] + Zinc [periplasm] -> ADP [cytosol] + H+ [cytosol] + Phosphate [cytosol] + Zinc [cytosol] | several | 3.6.3.5 | k141_23_220 or k141_372_200 or (k141_23_220 and k141_372_200) | -
Zinc (Zn+2) transport out via proton antiport (periplasm) | H+ [periplasm] + Zinc [cytosol] -> H+ [cytosol] + Zinc [periplasm] | several | - | k141_23_204 | -

Genes: k141_166_50, k141_402_22, k141_23_204, k141_186_134, k141_98_22, k141_23_277, k141_354_11, k141_390_86, k141_138_71, k141_7_95, k141_247_41, k141_9_6, k141_9_7, k141_402_6, k141_331_72, k141_390_126, k141_289_12, k141_331_20, k141_102_38, k141_102_39, k141_102_37, k141_102_24, k141_146_35, k141_186_144, k141_336_60, k141_186_145, k141_336_11, k141_372_332, k141_390_127, k141_372_168, k141_166_120, k141_102_22, k141_23_220, k141_289_103, k141_372_81, k141_389_15, k141_289_59, k141_308_24, k141_357_88, k141_289_166, k141_54_1, k141_176_42, k141_390_91, k141_225_7, k141_289_102, k141_289_104, k141_181_10, k141_23_257, k141_102_42, k141_372_200

Subsystem: Inorganic Ion Transport and Metabolism